Reactions with no subsystem in Escherichia coli O18:K1:H7 (strain IHE3034 / ExPEC) (part 5 of 6)
Subsystem of Path2Models BMID000000142367, a genome-scale metabolic model of Escherichia coli O18:K1:H7 (strain IHE3034 / ExPEC). It holds 957 reactions and 745 genes.

reaction | equation | compartment | EC | gene rule | PMID
MNXR64020_i | a cis-delta11-3-oxo-C30:1-[acp] + CO(2) + holo-[acyl-carrier protein] <-> a cis-delta9-C28:1-[acp] + a malonyl-[acp] | intracellular | 2.3.1.41 | - | -
MNXR64045_i | a cis-delta5-C24:1-[acp] + a malonyl-[acp] <-> a cis-delta7-3-oxo-C26:1-[acp] + CO(2) + holo-[acyl-carrier protein] | intracellular | 2.3.1.41 | - | -
MNXR62757_i | holo-[acyl-carrier protein] + a [glycine-cleavage complex H protein] N6-octanoyl-L-lysine <-> an octanoyl-[acp] + glycine cleavage system lipoyl carrier | intracellular | 2.3.1.181 | MetaCyc_GI9T_639_MONOMER | -
MNXR20777_i | diphosphate(3-) + Cyclic-Phosphate-Terminated-RNAs + AMP <-> 3-Prime-Phosphate-Terminated-RNAs + ATP | intracellular | 6.5.1.4 | MetaCyc_GI9T_3833_MONOMER | -
MNXR63715_i | 4-hydroxybenzoate + all-trans-Heptaprenyl diphosphate <-> diphosphate(3-) + 3-heptaprenyl-4-hydroxybenzoate | intracellular | 2.5.1.39 | MetaCyc_GI9T_4525_MONOMER | -
MNXR56197_i | H(+) + diphosphate(3-) + 3-decaprenyl-4-hydroxybenzoate <-> 4-hydroxybenzoate + all-trans-decaprenyl diphosphate | intracellular | 2.5.1.39 | MetaCyc_GI9T_4525_MONOMER | -
MNXR21421_i | 4-hydroxybenzoate + a polyisoprenyl diphosphate <-> diphosphate(3-) + a 4-hydroxy-3-polyprenylbenzoate | intracellular | 2.5.1.39 | MetaCyc_GI9T_4525_MONOMER | -
MNXR20434_i | ATP + a glutamine synthase <-> diphosphate(3-) + adenylyl-glutamine synthase | intracellular | 2.7.7.42 | MetaCyc_GI9T_3481_MONOMER | -
MNXR8828_i: GTP:GTP guanylyltransferase | 2 diphosphate(3-) + c-di-GMP(2-) <-> 2 GTP | intracellular | 2.7.7.65 | MetaCyc_GI9T_364_MONOMER or MetaCyc_GI9T_1669_MONOMER or MetaCyc_GI9T_1689_MONOMER or MetaCyc_GI9T_1904_MONOMER or MetaCyc_GI9T_1905_MONOMER or MetaCyc_GI9T_2072_MONOMER or MetaCyc_GI9T_2709_MONOMER or MetaCyc_GI9T_2949_MONOMER or MetaCyc_GI9T_3968_MONOMER | -
MNXR63849_i | H(+) + diphosphate(3-) + CMP-N-acetyl-beta-neuraminate <-> CTP(3-) + N-acetylneuraminate | intracellular | 2.7.7.43 | MetaCyc_GI9T_3366_MONOMER | -
MNXR61854_i | pyruvate + N-acetyl-alpha-D-mannosamine <-> N-acetylneuraminate | intracellular | 4.1.3.3 | MetaCyc_GI9T_3637_MONOMER | -
MNXR57146_i: CTP:N-acylneuraminate cytidylyltransferase | diphosphate(3-) + CMP-N-acyl-beta-neuraminate <-> N-acylneuraminate + CTP(3-) | intracellular | 2.7.7.43 | MetaCyc_GI9T_3366_MONOMER | -
MNXR3900_i | H2O + dATP <-> H(+) + diphosphate(3-) + dAMP | intracellular | 3.6.1.- | MetaCyc_GI9T_1984_MONOMER | -
MNXR20335_i: 2,3-dihydroxybenzoate:L-serine ligase | 3 H(+) + 6 diphosphate(3-) + 6 AMP + enterobactin <-> 6 ATP + 3 2,3-dihydroxybenzoate + 3 L-serine | intracellular | 6.3.2.14 | MetaCyc_GI9T_598_MONOMER | -
MNXR1543_i: ATP:2,3-dihydroxybenzoate adenylyltransferase | H(+) + ATP + 2,3-dihydroxybenzoate <-> diphosphate(3-) + 2,3-dihydroxybenzoyl 5'-adenylate(1-) | intracellular | 2.7.7.58 | MetaCyc_GI9T_606_MONOMER or MetaCyc_GI9T_2153_MONOMER | -
MNXR21147_i | AMP + 2,3-dihydroxybenzoate-VibB <-> 2,3-dihydroxybenzoyl 5'-adenylate(1-) + a VibB aryl-carrier protein | intracellular | - | - | -
MNXR21145_i | 2 H2O + dihydroxyphenyl-5-methyloxazoline-VibF + a VibB aryl-carrier protein <-> L-threonine zwitterion + 2,3-dihydroxybenzoate-VibB + a NRPS VibF | intracellular | - | - | -
MNXR21146_i | bis(3-azaniumylpropyl)azanium + 2,3-dihydroxybenzoate-VibB <-> norspermidine-2,3-dihydroxybenzoate + H2O + a VibB aryl-carrier protein | intracellular | - | - | -
MNXR21148_i | norspermidine-2,3-dihydroxybenzoate + dihydroxyphenyl-5-methyloxazoline-VibF <-> dihydroxyphenyl-5-methyloxazoline-norspermidine-2,3-dihydroxybenzoate + a NRPS VibF | intracellular | - | - | -
MNXR21149_i | vibriobactin + a NRPS VibF <-> dihydroxyphenyl-5-methyloxazoline-norspermidine-2,3-dihydroxybenzoate + dihydroxyphenyl-5-methyloxazoline-VibF | intracellular | - | - | -
MNXR63196_i | 2 H(+) + diphosphate(3-) + AMP + a [tRNAIle2]-2-lysidine34 <-> a [tRNAIle2]-cytidine34 + ATP + L-lysinium(1+) | intracellular | 6.3.4.19 | MetaCyc_GI9T_189_MONOMER | -
MNXR57617_i: 8-oxo-dGTP diphosphohydrolase | H(+) + H2O + 8-oxo-dGTP <-> 2 H(+) + diphosphate(3-) + 8-oxo-dGMP | intracellular | 3.6.1.55 | MetaCyc_GI9T_100_MONOMER | -
MNXR9934_i | H2O + 8-oxo-GTP <-> H(+) + diphosphate(3-) + 8-oxo-GMP | intracellular | 3.5.4.25, 3.6.1.-, 3.6.1.19, 3.6.1.55, 3.6.1.56 | - | -
RXN66-484 | pristanate + CoA + ATP <-> pristanoyl-CoA + diphosphate(3-) + AMP | intracellular | - | MetaCyc_GI9T_1922_MONOMER | -
MNXR2015_i | diphosphate(3-) + AMP + linoleoyl-CoA(4-) <-> CoA + linoleate + ATP | intracellular | 6.2.1.3 | MetaCyc_GI9T_1922_MONOMER | -
RXN66-483 | a 2-methyl branched 2,3,4-saturated fatty acid: + CoA + ATP <-> a 2-methyl branched 2,3,4-saturated fatty acyl-CoA: + diphosphate(3-) + AMP | intracellular | - | MetaCyc_GI9T_1922_MONOMER | -
MNXR22341_i | diphosphate(3-) + AMP + 3-[(3aS,4S,7aS)-7a-methyl-1,5-dioxo-octahydro-1H-inden-4-yl]propanoyl-CoA <-> CoA + ATP + 9,17-dioxo-1,2,3,4,10,19-hexanorandrostan-5-oate | intracellular | 6.2.1.3 | MetaCyc_GI9T_1922_MONOMER | -
MNXR64141_i | diphosphate(3-) + AMP + a 3-methyl-branched 2,3,4-saturated fatty acyl-CoA <-> CoA + ATP + a 3-methyl-branched 2,3,4-saturated fatty acid | intracellular | 6.2.1.- | MetaCyc_GI9T_1922_MONOMER | -
MNXR55347_i | diphosphate(3-) + AMP + α-linolenoyl-CoA <-> CoA + ATP + alpha-linolenate | intracellular | 6.2.1.3 | MetaCyc_GI9T_1922_MONOMER | -
MNXR62670_i | 2 H(+) + 3-oxocholest-4-en-26-oate + CoA + ATP <-> diphosphate(3-) + AMP + 3-oxocholest-4-en-26-oyl-CoA | intracellular | 6.2.1.3 | MetaCyc_GI9T_1922_MONOMER | -
MNXR8314_i: ATP:nucleoside-diphosphate phosphotransferase | H(+) + ATP + ribonucleoside diphosphate <-> ribonucleoside triphosphate + ADP | intracellular | 2.7.4.6 | MetaCyc_GI9T_2866_MONOMER | -
MNXR61653_i | H2O + a tRNA precursor <-> mature tRNA + a single-stranded oligoribonucleotide | intracellular | 3.1.26.11 | MetaCyc_GI9T_2505_MONOMER | -
MNXR61838_i | ATP + double-stranded DNA <-> a negatively supercoiled DNA + ADP + phosphate | intracellular | 5.99.1.3 | MetaCyc_GI9T_2465_MONOMER or MetaCyc_GI9T_4146_MONOMER | -
MNXR20040_i | a negatively supercoiled DNA <-> a relaxed DNA | intracellular | 5.99.1.2 | MetaCyc_GI9T_3440_MONOMER or MetaCyc_GI9T_3456_MONOMER or MetaCyc_GI9T_1487_MONOMER or MetaCyc_GI9T_1882_MONOMER | -
MNXR61645_i | double-stranded DNA <-> a 5' phosphodinucleotide + a 5'-phosphooligonucleotide | intracellular | 3.1.21.1 | MetaCyc_GI9T_3331_MONOMER | -
MNXR63859_i | double-stranded DNA <-> a 5'-phosphooligonucleotide | intracellular | 3.1.11.5 | MetaCyc_GI9T_3221_MONOMER or MetaCyc_GI9T_3222_MONOMER or MetaCyc_GI9T_3224_MONOMER | -
MNXR24306_i | a polycistronic tRNA precursor <-> a polycistronic tRNA precursor + a tRNA precursor with a 5' extension and a long 3' trailer | intracellular | 3.1.26.12 | MetaCyc_GI9T_1192_MONOMER or MetaCyc_GI9T_1771_MONOMER or MetaCyc_GI9T_3657_MONOMER or MetaCyc_GI9T_3960_MONOMER | -
MNXR63853_i | polynucleotide <-> tRNA containing 5,6-dihydrouridine | intracellular | - | MetaCyc_GI9T_2370_MONOMER or MetaCyc_GI9T_3679_MONOMER or MetaCyc_GI9T_4532_MONOMER | -
MNXR59119_i: ATP:protein phosphotransferase | ATP + protein polypeptide chain <-> a phosphoprotein + ADP | intracellular | 2.7.1.13, 2.7.11.1, 2.7.11.10, 2.7.11.11, 2.7.11.12, 2.7.11.13, 2.7.11.17, 2.7.11.21, 2.7.11.22, 2.7.11.24, 2.7.11.25, 2.7.11.30, 2.7.11.8, 2.7.11.9, 2.7.12.1, 2.7.12.2 | MetaCyc_GI9T_1902_MONOMER or MetaCyc_GI9T_4326_MONOMER | -
MNXR59120_i: Phosphoprotein phosphohydrolase | H2O + a phosphoprotein <-> protein polypeptide chain + phosphate | intracellular | 3.1.3.16 | MetaCyc_GI9T_1955_MONOMER or MetaCyc_GI9T_3107_MONOMER | -
MNXR61766_i | H2O + protein polypeptide chain <-> aspartate(1-) + protein polypeptide chain | intracellular | 3.4.19.5 | MetaCyc_GI9T_4838_MONOMER | -
MNXR63113_i | CoA + 3-oxodecanoyl-CoA <-> acetyl-CoA(4-) + octanoyl-CoA(4-) | intracellular | 2.3.1.16 | - | -
MNXR21332_i | CoA + 4-hydroxybenzoyl-acetyl-CoA <-> acetyl-CoA(4-) + 4-hydroxybenzoyl-CoA(4-) | intracellular | 2.3.1.16 | MetaCyc_GI9T_2623_MONOMER or MetaCyc_GI9T_4312_MONOMER | -
MNXR63950_i | CoA + 3-oxo-5,6-dehydrosuberyl-CoA <-> acetyl-CoA(4-) + 2,3-dehydroadipyl-CoA | intracellular | 2.3.1.16, 2.3.1.n11 | - | -
MNXR63951_i | H2O + 2,3-dehydroadipyl-CoA <-> 3-hydroxyadipyl-CoA | intracellular | 4.2.1.17 | MetaCyc_GI9T_4720_MONOMER or MetaCyc_GI9T_2622_MONOMER or MetaCyc_GI9T_4313_MONOMER | -
MNXR55229_i | 3 H(+) + acetyl-CoA(4-) + 3-hydroxyadipyl-CoA <-> CoA + 2-[(1R,6S)-1,6-dihydroxycyclohexa-2,4-dien-1-yl]acetyl-coA + 2 H2O | intracellular | - | MetaCyc_GI9T_4720_MONOMER | -
MNXR62028_i | CoA + 2-methylacetoacetyl-CoA(4-) <-> acetyl-CoA(4-) + propanoyl-CoA | intracellular | 2.3.1.9 | MetaCyc_GI9T_2459_MONOMER or MetaCyc_GI9T_3246_MONOMER | -
MNXR61478_i | H2O + oxaloacetate + propanoyl-CoA <-> H(+) + CoA + (2S,3S)-2-methylcitrate(3-) | intracellular | 2.3.3.5 | MetaCyc_GI9T_329_MONOMER | -
MNXR33677_i | (Z)-but-2-ene-1,2,3-tricarboxylate + H2O <-> (2S,3S)-2-methylcitrate(3-) | intracellular | 4.2.1.79 | MetaCyc_GI9T_330_MONOMER | -
MNXR62082_i | phosphate + propanoyl-CoA <-> CoA + propanoyl phosphate | intracellular | 2.3.1.- | - | -
MNXR61996_i | formate + propanoyl-CoA <-> CoA + 2-oxobutanoate | intracellular | 2.3.1.- | - | -
MNXR62625_i | CoA + β-ketovaleryl-CoA <-> acetyl-CoA(4-) + propanoyl-CoA | intracellular | 2.3.1.9 | MetaCyc_GI9T_2459_MONOMER or MetaCyc_GI9T_3246_MONOMER | -
MNXR61851_i | CoA + acetoacetyl-CoA <-> 2 acetyl-CoA(4-) | intracellular | 2.3.1.9 | MetaCyc_GI9T_2459_MONOMER or MetaCyc_GI9T_3246_MONOMER | -
MNXR61850_i | acetoacetate + acetyl-CoA(4-) <-> acetate + acetoacetyl-CoA | intracellular | 2.8.3.- | MetaCyc_GI9T_2646_MONOMER | -
MNXR61623_i | acetoacetate + butanoyl-CoA <-> butyrate + acetoacetyl-CoA | intracellular | 2.8.3.9 | MetaCyc_GI9T_2646_MONOMER | -
MNXR20227_i | 6 H2O + a [citrate-lyase] (acetyl form) <-> 6 acetate + a [citrate-lyase] (thiol form) | intracellular | 3.1.2.16 | - | -
MNXR19391_i | S-acetylphosphopantotheine(2-) + a [citrate-lyase] (thiol form) <-> D-pantetheine 4'-phosphate + a [citrate-lyase] (acetyl form) | intracellular | 2.3.1.49 | - | -
MNXR15376_i: O3-Acetyl-L-serine acetate-lyase (adding hydrogen sulfide) | 2 H(+) + acetate + L-selenocysteine zwitterion <-> H(+) + O-acetyl-L-serine zwitterion + hydrogen selenide | intracellular | 2.5.1.47 | MetaCyc_GI9T_2731_MONOMER or MetaCyc_GI9T_2737_MONOMER | -
MNXR61934_i | H2O + 13-[O(2')-β-D-glucopyranosyl-β-D-glucopyranosyloxy]docosanoate O(6'')-acetate <-> H(+) + acetate + 13-[O(2')-β-D-glucopyranosyl-β-D-glucopyranosyloxy]docosanoate | intracellular | 3.1.1.6 | MetaCyc_GI9T_458_MONOMER | -
RXN-13889 | a sophorosyloxyfatty acid 6',6''-diacetate: + H2O <-> a sophorosyloxyfatty acid O(6'')-acetate: + acetate + H(+) | intracellular | - | MetaCyc_GI9T_458_MONOMER | -
MNXR61935_i | H2O + 13-sophorosyloxydocosanoate 6',6''-diacetate <-> H(+) + acetate + 13-[O(2')-β-D-glucopyranosyl-β-D-glucopyranosyloxy]docosanoate O(6'')-acetate | intracellular | 3.1.1.6 | - | -
RXN-13890 | a sophorosyloxyfatty acid O(6'')-acetate: + H2O <-> a sophorosyloxyfatty acid: + acetate + H(+) | intracellular | - | MetaCyc_GI9T_458_MONOMER | -
MNXR59172_i: Acetic-ester acetylhydrolase | H2O + acetyl ester <-> H(+) + acetate + a primary alcohol | intracellular | 3.1.1.6 | MetaCyc_GI9T_458_MONOMER | -
MNXR49050_i | H(+) + acetate + 6-(alpha-D-glucosaminyl)-1-phosphatidyl-1D-myo-inositol <-> a 6-(N-acetyl-D-glucosaminyl)-1-phosphatidyl-1D-myo-inositol + H2O | intracellular | 3.5.1.89 | MetaCyc_GI9T_345_MONOMER | -
MNXR19372_i | CoA + a ribosomal protein-N-acetyl-L-alanine <-> acetyl-CoA(4-) + a ribosomal protein-L-alanine | intracellular | 2.3.1.128 | MetaCyc_GI9T_1174_MONOMER or MetaCyc_GI9T_4882_MONOMER | -
MNXR22800_i | 2 a biotinylated [BCCP monomer] <-> a biotinylated [BCCP dimer] | intracellular | - | - | -
MNXR1539_i: Phosphoenolpyruvate:glycerone phosphotransferase | pyruvate + glycerone phosphate <-> glycerone + phosphoenolpyruvate | intracellular | 2.7.1.121 | MetaCyc_GI9T_1352_MONOMER or MetaCyc_GI9T_1353_MONOMER or MetaCyc_GI9T_4824_MONOMER or MetaCyc_GI9T_4825_MONOMER | -
MNXR37937_i | glycerone + D-glyceraldehyde 3-phosphate <-> beta-D-fructofuranose 6-phosphate(2-) | intracellular | 4.1.2.- | MetaCyc_GI9T_827_MONOMER or MetaCyc_GI9T_4417_MONOMER | -
MNXR61828_i | H2O + phosphoenolpyruvate + an N-acyl-D-mannosamine 6-phosphate <-> N-acylneuraminate 9-phosphate + phosphate | intracellular | 2.5.1.57 | MetaCyc_GI9T_3367_MONOMER | -
MNXR61613_i | pyruvate + 3'-phospho-L-histidine <-> a [protein]-L-histidine + phosphoenolpyruvate | intracellular | 2.7.3.9 | MetaCyc_GI9T_2699_MONOMER or MetaCyc_GI9T_2733_MONOMER or MetaCyc_GI9T_3231_MONOMER or MetaCyc_GI9T_4418_MONOMER or MetaCyc_GI9T_4823_MONOMER | -
MNXR62005_i | 3'-phospho-L-histidine + alpha-lactose <-> lactose 6-phosphate + a [protein]-L-histidine | intracellular | 2.7.1.69 | MetaCyc_GI9T_680_MONOMER or MetaCyc_GI9T_1208_MONOMER or MetaCyc_GI9T_1684_MONOMER or MetaCyc_GI9T_1685_MONOMER or MetaCyc_GI9T_1739_MONOMER or MetaCyc_GI9T_1856_MONOMER or MetaCyc_GI9T_1858_MONOMER or MetaCyc_GI9T_1934_MONOMER or MetaCyc_GI9T_2322_MONOMER or MetaCyc_GI9T_2323_MONOMER or MetaCyc_GI9T_2399_MONOMER or MetaCyc_GI9T_2703_MONOMER or MetaCyc_GI9T_2732_MONOMER or MetaCyc_GI9T_2734_MONOMER or MetaCyc_GI9T_2744_MONOMER or MetaCyc_GI9T_3073_MONOMER or MetaCyc_GI9T_3085_MONOMER or MetaCyc_GI9T_3216_MONOMER or MetaCyc_GI9T_3318_MONOMER or MetaCyc_GI9T_3553_MONOMER or MetaCyc_GI9T_3560_MONOMER or MetaCyc_GI9T_3911_MONOMER or MetaCyc_GI9T_4038_MONOMER or MetaCyc_GI9T_4101_MONOMER or MetaCyc_GI9T_4168_MONOMER or MetaCyc_GI9T_4281_MONOMER or MetaCyc_GI9T_4501_MONOMER or MetaCyc_GI9T_4706_MONOMER or MetaCyc_GI9T_4755_MONOMER | -
MNXR61610_i | sucrose + 3'-phospho-L-histidine <-> a [protein]-L-histidine + sugar phosphate | intracellular | 2.7.1.69 | MetaCyc_GI9T_680_MONOMER or MetaCyc_GI9T_1208_MONOMER or MetaCyc_GI9T_1684_MONOMER or MetaCyc_GI9T_1685_MONOMER or MetaCyc_GI9T_1739_MONOMER or MetaCyc_GI9T_1856_MONOMER or MetaCyc_GI9T_1858_MONOMER or MetaCyc_GI9T_1934_MONOMER or MetaCyc_GI9T_2322_MONOMER or MetaCyc_GI9T_2323_MONOMER or MetaCyc_GI9T_2399_MONOMER or MetaCyc_GI9T_2703_MONOMER or MetaCyc_GI9T_2732_MONOMER or MetaCyc_GI9T_2734_MONOMER or MetaCyc_GI9T_2744_MONOMER or MetaCyc_GI9T_3073_MONOMER or MetaCyc_GI9T_3085_MONOMER or MetaCyc_GI9T_3216_MONOMER or MetaCyc_GI9T_3318_MONOMER or MetaCyc_GI9T_3553_MONOMER or MetaCyc_GI9T_3560_MONOMER or MetaCyc_GI9T_3911_MONOMER or MetaCyc_GI9T_4038_MONOMER or MetaCyc_GI9T_4101_MONOMER or MetaCyc_GI9T_4168_MONOMER or MetaCyc_GI9T_4281_MONOMER or MetaCyc_GI9T_4501_MONOMER or MetaCyc_GI9T_4706_MONOMER or MetaCyc_GI9T_4755_MONOMER | -
MNXR19579_i | H(+) + a protein N-phospho-L-histidine + ADP <-> ATP + a [protein]-L-histidine | intracellular | 2.7.13.3 | MetaCyc_GI9T_579_MONOMER or MetaCyc_GI9T_704_MONOMER or MetaCyc_GI9T_1237_MONOMER or MetaCyc_GI9T_1376_MONOMER or MetaCyc_GI9T_1727_MONOMER or MetaCyc_GI9T_2451_MONOMER or MetaCyc_GI9T_2776_MONOMER or MetaCyc_GI9T_3158_MONOMER or MetaCyc_GI9T_4338_MONOMER or MetaCyc_GI9T_4967_MONOMER | -
MNXR59188_i: Sugar-phosphate phosphohydrolase | H2O + sugar phosphate <-> sucrose + phosphate | intracellular | 3.1.3.23 | MetaCyc_GI9T_824_MONOMER or MetaCyc_GI9T_2526_MONOMER | -
MNXR24220_i | 7 H(+) + nitrite + 6 a reduced cytochrome c552 <-> 6 an oxidized cytochrome c552 + NH4(+) + 2 H2O | intracellular | 1.7.2.2 | MetaCyc_GI9T_4574_MONOMER or MetaCyc_GI9T_4579_MONOMER | -
MNXR37222_i | 4 H(+) + H2O + 4 porphobilinogen(1-) <-> 4 H(+) + 4 NH4(+) + hydroxymethylbilane | intracellular | 2.5.1.61 | MetaCyc_GI9T_4250_MONOMER | -
MNXR32575_i | H2O + uroporphyrinogen III(8-) <-> hydroxymethylbilane | intracellular | 4.2.1.75 | MetaCyc_GI9T_4249_MONOMER | -
MNXR1428_i: 2,3-diaminopropanoate ammonia-lyase (adding water; pyruvate-forming) | H(+) + 3-amino-L-alanine + H2O <-> 2 NH4(+) + pyruvate | intracellular | 4.3.1.15 | MetaCyc_GI9T_3255_MONOMER | -
MNXR24226_i | H(+) + NH4(+) <-> NH4(+) | intracellular | - | - | -
MNXR24109_i | H2O + [tRNAArg2]-adenosine34 <-> NH4(+) + [tRNAArg2]-inosine34 | intracellular | 3.5.4.- | MetaCyc_GI9T_2903_MONOMER | -
MNXR57681_i | pyrazinecarboxamide + H2O <-> pyrazine-2-carboxylate + NH4(+) | intracellular | 3.5.1.-, 3.5.1.19 | MetaCyc_GI9T_1887_MONOMER | -
MNXR56370_i: 2-Acetolactate pyruvate-lyase (carboxylating) | pyruvate + 2-Hydroxyethyl-ThPP <-> H(+) + 2-acetyllactate + Thiamine diphosphate | intracellular | 2.2.1.6 | ECOK1_0078 or ECOK1_0079 or ECOK1_4123 or ECOK1_4124 or ECOK1_4215 or ECOK1_4216 | -
MNXR62612_i | Thiamine diphosphate + a [pyruvate dehydrogenase E2 protein] N6-S-acetyldihydrolipoyl-L-lysine <-> a [pyruvate dehydrogenase E2 protein] N6-lipoyl-L-lysine + 2-Hydroxyethyl-ThPP | intracellular | - | MetaCyc_GI9T_873_MONOMER or MetaCyc_GI9T_116_MONOMER | -
MNXR57101_i | H(+) + AMP + Thiamine diphosphate <-> ATP + thiamine(1+) | intracellular | 2.7.6.2 | - | -
MNXR5103_i | H(+) + thiamine(1+) monophosphate(2-) + ADP <-> ATP + thiamine(1+) | intracellular | 2.7.1.89 | MetaCyc_GI9T_1214_MONOMER | -
MNXR5047_i | H2O + thiamine(1+) monophosphate(2-) <-> thiamine(1+) + phosphate | intracellular | 3.1.3.2 | MetaCyc_GI9T_1041_MONOMER or MetaCyc_GI9T_4554_MONOMER | -
MNXR49244_i | pyruvate + an electron-transfer-related quinol <-> an electron-transfer-related quinone + (R)-lactate | intracellular | 1.1.5.- | - | -
MNXR49865_i | glycerone phosphate + an electron-transfer-related quinol <-> an electron-transfer-related quinone + sn-glycerol 3-phosphate(2-) | intracellular | 1.1.5.3 | MetaCyc_GI9T_2477_MONOMER or MetaCyc_GI9T_3839_MONOMER or MetaCyc_GI9T_2476_MONOMER | -
RXN-14073 | glycerophosphoglycerol + H2O <-> alditol + sn-glycerol 3-phosphate(2-) + H(+) | intracellular | - | - | -
MNXR63856_i | sn-glycerol 1-phosphate(2-) + a diacylglycerol prolipoprotein <-> a prolipoprotein + sn-glycerol 3-phosphate(2-) | intracellular | - | MetaCyc_GI9T_3230_MONOMER | -
MNXR61799_i | a prolipoprotein + H2O <-> a cleaved lipoprotein signal peptide + lipoprotein | intracellular | 3.4.23.36 | MetaCyc_GI9T_23_MONOMER | -
MNXR55516_i | Ubiquinone-8 + sn-glycerol 3-phosphate(2-) <-> ubiquinol-8 + glycerone phosphate | intracellular | 1.1.5.3, 1.1.99.5 | MetaCyc_GI9T_2477_MONOMER or MetaCyc_GI9T_3839_MONOMER or MetaCyc_GI9T_2476_MONOMER | -
MNXR21689_i | fluoroacetaldehyde + glycerone phosphate <-> 5-fluoro-5-deoxy-d-ribulose-1-phosphate | intracellular | - | - | -
MNXR21688_i | 5-fluoro-5-deoxy-D-ribose-1-phosphate <-> 5-fluoro-5-deoxy-d-ribulose-1-phosphate | intracellular | 5.3.1.- | - | -
MNXR62064_i | an MDO-6-(glycerophospho)-D-glucose + 1,2-diacyl-sn-glycerol <-> an MDO-O-glucose + sn-glycerol 3-phosphate(2-) | intracellular | 2.7.8.20 | MetaCyc_GI9T_4866_MONOMER | -
MNXR22557_i | pyruvate + hydroxylamine <-> H2O + pyruvate oxime | intracellular | - | - | -
MNXR3449_i: 3-mercaptopyruvate:cyanide sulfurtransferase | H(+) + pyruvate + isothiocyanic acid <-> H(+) + 3-mercaptopyruvate + hydrogen cyanide | intracellular | 2.8.1.2 | MetaCyc_GI9T_2869_MONOMER | -
MNXR63102_i | H2O + (R)-4-hydroxymandelonitrile beta-D-glucoside <-> beta-D-glucose + hydrogen cyanide + 4-hydroxybenzaldehyde | intracellular | 3.2.1.21 | MetaCyc_GI9T_2363_MONOMER | -
MNXR59713_i: 3-Ketolactose galactohydrolase | H2O + 3'-ketolactose <-> beta-D-glucose + 3-keto-beta-D-galactose | intracellular | 3.2.1.23 | MetaCyc_GI9T_3506_MONOMER or MetaCyc_GI9T_336_MONOMER | -
MNXR19762_i | beta-D-glucose + a debranched limit dextrin <-> a limit dextrin with short branches + H2O | intracellular | 3.2.1.33 | - | -
MNXR63669_i | limit dextrin <-> a limit dextrin with short branches | intracellular | 2.4.1.25 | MetaCyc_GI9T_3829_MONOMER | -
MNXR24841_i | H2O + alpha,alpha-trehalose 6-phosphate(2-) <-> beta-D-glucose + beta-D-glucose 6-phosphate(2-) | intracellular | 3.2.1.93 | MetaCyc_GI9T_4754_MONOMER | -
MNXR20123_i | H2O + beta-melibiose <-> beta-D-glucose + alpha-D-galactose | intracellular | 3.2.1.22 | MetaCyc_GI9T_4629_MONOMER | -
MNXR22119_i | beta-D-glucose + alpha-D-xylose <-> isoprimeverose + H2O | intracellular | 3.2.1.177 | MetaCyc_GI9T_4104_MONOMER | -
MNXR61839_i | H2O + 6-phosphonato-beta-D-glucosyl-(1->4)-D-glucose(2-) <-> beta-D-glucose + beta-D-glucose 6-phosphate(2-) | intracellular | 3.2.1.86 | MetaCyc_GI9T_1681_MONOMER or MetaCyc_GI9T_4167_MONOMER or MetaCyc_GI9T_1854_MONOMER or MetaCyc_GI9T_3086_MONOMER or MetaCyc_GI9T_3286_MONOMER | -
MNXR63103_i | H2O + linustatin <-> beta-D-glucose + linamarin | intracellular | 3.2.1.21 | MetaCyc_GI9T_2363_MONOMER | -
MNXR49061_i | beta-D-glucose + a non glucosylated glucose acceptor <-> beta-D-glucoside + H2O | intracellular | 3.2.1.21 | MetaCyc_GI9T_2363_MONOMER | -
MNXR10073_i: cellobiose glucohydrolase | 2 beta-D-glucose <-> beta-cellobiose + H2O | intracellular | 3.2.1.108, 3.2.1.21, 3.2.1.74 | MetaCyc_GI9T_2363_MONOMER | -
MNXR23025_i | H2O + cis-beta-D-glucosyl-2-hydroxycinnamate <-> beta-D-glucose + cis-2-coumarate | intracellular | 3.2.1.21 | MetaCyc_GI9T_2363_MONOMER | -
MNXR63104_i | H2O + neolinustatin <-> beta-D-glucose + lotaustralin | intracellular | 3.2.1.21 | MetaCyc_GI9T_2363_MONOMER | -
MNXR63976_i | H2O + methyl β-D-glucoside 6-phosphate <-> methanol + beta-D-glucose 6-phosphate(2-) | intracellular | 3.2.1.86 | MetaCyc_GI9T_1681_MONOMER or MetaCyc_GI9T_4167_MONOMER or MetaCyc_GI9T_1854_MONOMER or MetaCyc_GI9T_3086_MONOMER or MetaCyc_GI9T_3286_MONOMER | -
MNXR21002_i | H(+) + methanol + indole-3-acetate <-> methyl indole-3-acetate + H2O | intracellular | 3.1.1.1 | MetaCyc_GI9T_4702_MONOMER | -
MNXR24752_i | H(+) + methanol + salicylate <-> methyl salicylate + H2O | intracellular | 3.1.1.1 | MetaCyc_GI9T_4702_MONOMER | -
MNXR62209_i | H2O + methyl (-)-jasmonate <-> H(+) + methanol + jasmonate | intracellular | 3.1.1.1 | MetaCyc_GI9T_4702_MONOMER | -
MNXR22497_i | methanol + a homogalacturonan <-> methylesterified 1,4-α-D-galacturonosyl + H2O | intracellular | 3.1.1.11 | MetaCyc_GI9T_774_MONOMER | -
MNXR37225_i | H2O + a pectin <-> methanol + a pectate | intracellular | 3.1.1.11 | MetaCyc_GI9T_774_MONOMER | -
MNXR20373_i | H(+) + alpha-D-galactose 1-phosphate(2-) + ADP <-> ATP + alpha-D-galactose | intracellular | 2.7.1.6 | MetaCyc_GI9T_757_MONOMER | -
MNXR21524_i | stachyose + H2O <-> alpha-D-galactose + raffinose | intracellular | 3.2.1.22 | MetaCyc_GI9T_4629_MONOMER | -
MNXR62547_i | A + alpha-D-galactose <-> H2O + alpha-D-galactoside | intracellular | 3.2.1.22 | MetaCyc_GI9T_4629_MONOMER | -
MNXR8754_i | beta-D-galactose <-> alpha-D-galactose | intracellular | 5.1.3.3, 5.1.3.- | MetaCyc_GI9T_756_MONOMER or MetaCyc_GI9T_1899_MONOMER or MetaCyc_GI9T_2888_MONOMER or MetaCyc_GI9T_4349_MONOMER | -
MNXR21667_i | 5'-chloro-5'-deoxyadenosine + phosphate <-> 5-chloro-5-deoxyribose 1-phosphate + adenine | intracellular | 2.4.2.1 | MetaCyc_GI9T_2723_MONOMER or MetaCyc_GI9T_4948_MONOMER | -
MNXR21687_i | 5'-deoxy-5'-fluoroadenosine + phosphate <-> 5-fluoro-5-deoxy-D-ribose-1-phosphate + adenine | intracellular | 2.4.2.1 | MetaCyc_GI9T_2723_MONOMER or MetaCyc_GI9T_4948_MONOMER | -
MNXR24137_i | uracil + an AP(apurinic or apyrimidinic) site created by glycosylic bond cleavage <-> a DNA with uracil | intracellular | 3.2.2.27 | MetaCyc_GI9T_2924_MONOMER | -
RXN-13772 | L-glucono-1,5-lactone: C6H10O6 + H2O <-> L-gluconate: C6H11O7 + H(+) | intracellular | - | - | -
MNXR62026_i | (6S)-5,6,7,8-tetrahydrofolate + N-formylmethionyl-tRNA(fMet) <-> 10-formyltetrahydrofolate(2-) + L-methionyl-tRNA(fMet) | intracellular | 2.1.2.9 | MetaCyc_GI9T_3705_MONOMER | -
MNXR62024_i | H(+) + isobutyryl-CoA + FAD <-> H(+) + FADH2 + methylacrylyl-CoA | intracellular | 1.3.8.- | - | -
MNXR62029_i | H2O + methylacrylyl-CoA <-> 3-hydroxy-2-methylpropanoyl-CoA(4-) | intracellular | 4.2.1.17 | MetaCyc_GI9T_4720_MONOMER or MetaCyc_GI9T_2622_MONOMER or MetaCyc_GI9T_4313_MONOMER | -
MNXR5724_i: 3-Hydroxy-2-methylpropanoyl-CoA hydrolase | H(+) + CoA + 3-hydroxy-2-isobutyrate <-> 3-hydroxy-2-methylpropanoyl-CoA(4-) + H2O | intracellular | 3.1.2.4 | - | -
MNXR61487_i | a DNA containing 6-O-methylguanine + peptidyl-cysteine <-> DNA (without 6-O-methylguanine) + a protein-S-methyl-L-cysteine | intracellular | 2.1.1.63 | MetaCyc_GI9T_437_MONOMER or MetaCyc_GI9T_1550_MONOMER or MetaCyc_GI9T_2448_MONOMER | -
MNXR61965_i | keto-D-fructuronate <-> D-glucuronate | intracellular | 5.3.1.12 | MetaCyc_GI9T_3520_MONOMER | -
MNXR62592_i | alpha-maltotriose + glucan <-> D-glucopyranose + glucan | intracellular | 2.4.1.25 | MetaCyc_GI9T_3829_MONOMER | -
MNXR37313_i | beta-D-glucose 1-phosphate(2-) <-> alpha-D-glucose 1-phosphate(2-) | intracellular | - | - | -
MNXR63885_i | phosphate + alpha-D-glucose <-> alpha-D-glucose 1-phosphate(2-) + alpha-D-glucose | intracellular | 2.4.1.1 | MetaCyc_GI9T_3830_MONOMER or MetaCyc_GI9T_3851_MONOMER | -
MNXR62020_i | H2O + alpha-D-glucose <-> alpha-D-glucose + alpha-D-glucose | intracellular | 3.2.1.20 | MetaCyc_GI9T_383_MONOMER | -
MNXR14493_i | H2O + alpha-maltose <-> 2 alpha-D-glucose | intracellular | 3.2.1.107, 3.2.1.20, 3.2.1.22, 3.2.1.48, 3.2.1.84 | MetaCyc_GI9T_383_MONOMER | -
MNXR61734_i | H2O + alpha-D-glucose <-> alpha-maltohexaose + alpha-D-glucose | intracellular | 3.2.1.1, 3.2.1.98 | MetaCyc_GI9T_1524_MONOMER or MetaCyc_GI9T_2045_MONOMER or MetaCyc_GI9T_4016_MONOMER | -
MNXR61869_i | H2O + alpha-D-glucose <-> alpha-maltopentaose + alpha-D-glucose | intracellular | 3.2.1.1 | MetaCyc_GI9T_1524_MONOMER or MetaCyc_GI9T_2045_MONOMER or MetaCyc_GI9T_4016_MONOMER | -
MNXR61970_i | alpha-D-glucose <-> glycogen | intracellular | 2.4.1.18 | MetaCyc_GI9T_3855_MONOMER | -
MNXR22897_i | glycogen <-> a glucosylated glycogenin | intracellular | 2.4.1.18 | - | -
MNXR61973_i | limit dextrin + alpha-D-glucose 1-phosphate(2-) <-> glycogen + phosphate | intracellular | 2.4.1.1 | MetaCyc_GI9T_3830_MONOMER or MetaCyc_GI9T_3851_MONOMER | -
MNXR37145_i | alpha-maltotetraose + alpha-D-glucose 1-phosphate(2-) <-> glycogen + phosphate | intracellular | 2.4.1.1 | MetaCyc_GI9T_3830_MONOMER or MetaCyc_GI9T_3851_MONOMER | -
MNXR63373_i | alpha-D-glucose <-> starch | intracellular | 2.4.1.18 | MetaCyc_GI9T_3855_MONOMER | -
MNXR22478_i | starch + H2O <-> a large-branched glucan | intracellular | 3.2.1.1 | MetaCyc_GI9T_1524_MONOMER or MetaCyc_GI9T_2045_MONOMER or MetaCyc_GI9T_4016_MONOMER | -
MNXR61972_i | ADP + alpha-D-glucose <-> ADP-D-glucose + alpha-D-glucose | intracellular | 2.4.1.21 | MetaCyc_GI9T_3852_MONOMER | -
MNXR22483_i | a long-linear glucan + alpha-D-glucose <-> a short glucan | intracellular | 2.4.1.25 | MetaCyc_GI9T_3829_MONOMER | -
MNXR22480_i | H2O + a long-linear glucan <-> a short glucan | intracellular | 3.2.1.1 | MetaCyc_GI9T_1524_MONOMER or MetaCyc_GI9T_2045_MONOMER or MetaCyc_GI9T_4016_MONOMER | -
MNXR14470_i | H2O + nigerose <-> 2 alpha-D-glucose | intracellular | 3.2.1.-, 3.2.1.20, 3.2.1.3 | MetaCyc_GI9T_1531_MONOMER or MetaCyc_GI9T_2260_MONOMER or MetaCyc_GI9T_2261_MONOMER | -
MNXR37629_i | a long-linear glucan + phosphate <-> a long-linear glucan + alpha-D-glucose 1-phosphate(2-) | intracellular | 2.4.1.1 | MetaCyc_GI9T_3830_MONOMER or MetaCyc_GI9T_3851_MONOMER | -
MNXR37560_i | a linear malto-oligosaccharide + phosphate <-> a linear malto-oligosaccharide + alpha-D-glucose 1-phosphate(2-) | intracellular | 2.4.1.1 | MetaCyc_GI9T_3830_MONOMER or MetaCyc_GI9T_3851_MONOMER | -
MNXR37839_i | alpha-D-glucose 1-phosphate(2-) <-> a debranched limit dextrin + phosphate | intracellular | 2.4.1.1 | MetaCyc_GI9T_3830_MONOMER or MetaCyc_GI9T_3851_MONOMER | -
MNXR63884_i | H2O + limit dextrin <-> alpha-maltotetraose + a debranched limit dextrin | intracellular | 3.2.1.33 | MetaCyc_GI9T_3854_MONOMER | -
MNXR39737_i | alpha-maltotriose + alpha-D-glucose 1-phosphate(2-) <-> alpha-maltotetraose + phosphate | intracellular | 2.4.1.1 | MetaCyc_GI9T_3830_MONOMER or MetaCyc_GI9T_3851_MONOMER | -
MNXR22144_i | H2O + 1-palmitoyl-2-linoleoyl-phosphatidylcholine <-> H(+) + palmitate + 2-18:2(9Z,12Z)-lysophosphatidylcholine | intracellular | 3.1.1.32 | - | -
MNXR62049_i | nitrite + ferricytochrome <-> nitrate + ferrocytochrome | intracellular | 1.9.6.1 | - | -
MNXR24189_i | H(+) + heptosyl-Kdo2-lipid IVA + ADP <-> (KDO)2-lipid IVA + ADP-L-glycero-beta-D-manno-heptose | intracellular | - | MetaCyc_GI9T_4062_MONOMER | -
MNXR37961_i | H(+) + ADP + lipid A-core <-> ADP-L-glycero-beta-D-manno-heptose + galactosyl-(glucosyl)3-(heptosyl)3-Kdo2-lipid A-bisphosphate | intracellular | 2.4.-.- | - | -
MNXR63881_i | H(+) + UDP + galactosyl-(glucosyl)3-(heptosyl)3-Kdo2-lipid A-bisphosphate <-> UDP-D-glucose(2-) + galactosyl-(glucosyl)2-(heptosyl)3-Kdo2-lipid A-bisphosphate | intracellular | 2.4.1.58 | MetaCyc_GI9T_4065_MONOMER or MetaCyc_GI9T_4067_MONOMER | -
MNXR63880_i | H(+) + UDP + galactosyl-(glucosyl)2-(heptosyl)3-Kdo2-lipid A-bisphosphate <-> UDP-D-glucose(2-) + galactosyl-glucosyl-(heptosyl)3-Kdo2-lipid A-bisphosphate | intracellular | 2.4.1.73 | - | -
MNXR63879_i | H(+) + UDP + galactosyl-glucosyl-(heptosyl)3-Kdo2-lipid A-bisphosphate <-> UDP-alpha-D-galactose + glucosyl-(heptosyl)3-Kdo2-lipid A-bisphosphate | intracellular | 2.4.1.44 | - | -
MNXR37957_i | H(+) + ADP + glucosyl-(heptosyl)3-Kdo2-lipid A-bisphosphate <-> ATP + glucosyl-(heptosyl)3-Kdo2-lipid A-phosphate | intracellular | 2.7.1.- | - | -
MNXR37956_i | H(+) + ADP + glucosyl-(heptosyl)3-Kdo2-lipid A-phosphate <-> ADP-L-glycero-beta-D-manno-heptose + glucosyl-(heptosyl)2-Kdo2-lipid A-phosphate | intracellular | 2.4.-.- | - | -